SRR9274872.asm1 (Gibbons-Lab/2021_microbiome_course_data): Lysine biosynthesis
Organism: an organism or community that the file does not name
5 reactions and 4 genes.
The model file names no subsystems; reactions are grouped by the subsystem or pathway that their identifiers have in BiGG, VMH, KEGG or MetaCyc, so a group may be only a fragment of its pathway.

- 2,3-Dihydrodipicolinate + H+ + NADH => NAD+ + 2,3,4,5-Tetrahydrodipicolinate in the cytosol. Dihydrodipicolinate reductase (NADH) reversible (EC 1.3.1.26), encoded by k141_43_6. MetaNetX MNXR134417.
- Acetyl-CoA + H2O + 2,3,4,5-Tetrahydrodipicolinate <=> CoA + N-Acetyl-L-2-amino-6-oxopimelate in the cytosol. L-2,3,4,5-tetrahydrodipicolinate N2-acetyltransferase (EC 2.3.1.-, 2.3.1.89), encoded by k141_35_66. Rhea 13085, 13086; KEGG R04364; MetaNetX MNXR95864.
- L-Glutamate + N-Acetyl-L-2-amino-6-oxopimelate <=> 2-Oxoglutarate + N6-Acetyl-LL-2,6-diaminoheptanedioate in the cytosol. E N-acetyl-L,L-diaminopimelate aminotransferase (EC 2.6.1.-), encoded by k141_113_13. Rhea 25315, 25316; KEGG R04467; MetaNetX MNXR95434.
- Acetyl-CoA + 2-Oxoglutarate + H2O + 2 H+ <=> CoA + 2 Hydroxybutane 1 2 4 tricarboxylate C7H7O7 in the cytosol. AACT, encoded by k141_45_2.
- Homoisocitrate C7H7O7 + NAD+ <=> 2 Oxoadipate + CO2 + 3 H+ + NADH in the cytosol. HICITD, encoded by k141_45_2.